Path2Models BMID000000141358: Purine metabolism
Organism: Corynebacterium diphtheriae (strain HC03)
78 reactions and 87 genes.
The model assigns no subsystems; reactions are grouped by the KEGG pathway of their KEGG reaction, so a group may be only a fragment of its pathway. Arrows are two-way because the pipeline did not curate directions.

- pyruvate + ATP <=> H(+) + ADP + phosphoenolpyruvate in the intracellular. ATP:pyruvate 2-O-phosphotransferase (EC 2.7.1.40), encoded by CDHC03_1466 or CDHC03_1682 or MetaCyc_GH8A_1503_MONOMER. KEGG R00200.
- H(+) + pyruvate + GTP <=> H(+) + GDP(2-) + phosphoenolpyruvate in the intracellular. GTP:pyruvate 2-O-phosphotransferase (EC 2.7.1.40), encoded by CDHC03_1466 or CDHC03_1682. KEGG R00430.
- thioredoxin + GDP(2-) <=> thioredoxin disulfide + H2O + dGDP in the intracellular. 2'-Deoxyguanosine 5'-diphosphate:oxidized-thioredoxin 2'-oxidoreductase (EC 1.17.4.1), encoded by CDHC03_1751 or CDHC03_1753 or CDHC03_1805. KEGG R02019.
- dGDP + ADP <=> ATP + dGMP(2-) in the intracellular. ATP:dGMP phosphotransferase (EC 2.7.4.12, 2.7.4.8), encoded by CDHC03_1231. KEGG R02090.
- H2O + dGTP(3-) <=> H(+) + diphosphate(3-) + dGMP(2-) in the intracellular. 2'-Deoxyguanosine 5'-triphosphate diphosphohydrolase (EC 3.5.4.25, 3.6.1.-, 3.6.1.19, 3.6.1.23, 3.6.1.55, 3.6.1.56), encoded by CDHC03_0820 or CDHC03_1736. KEGG R01855.
- H2O + L-glutamine zwitterion + 5-phosphoribosyl diphosphate <=> diphosphate(3-) + 5-phosphonato-D-ribosylaminium(1-) + L-glutamate in the intracellular. 5-phosphoribosylamine:diphosphate phospho-alpha-D-ribosyltransferase (glutamate-amidating) (EC 2.4.2.14), encoded by CDHC03_1801 or MetaCyc_GH8A_1856_MONOMER. KEGG R01072.
- H2O + 5'-xanthylate(2-) + ATP + L-glutamine zwitterion <=> 2 H(+) + diphosphate(3-) + GMP(3-) + AMP + L-glutamate in the intracellular. Xanthosine-5'-phosphate:L-glutamine amido-ligase (AMP-forming) (EC 6.3.4.1, 6.3.5.2), encoded by CDHC03_0518 or CDHC03_1189 or MetaCyc_GH8A_536_MONOMER or MetaCyc_GH8A_1224_MONOMER. KEGG R01231.
- H2O + ATP + L-glutamine zwitterion + N(2)-formyl-N(1)-(5-phospho-D-ribosyl)glycinamide(2-) <=> H(+) + 2-(Formamido)-N1-(5-prime-phosphoribosyl)acetamidine + ADP + L-glutamate + phosphate in the intracellular. 5'-Phosphoribosylformylglycinamide:L-glutamine amido-ligase (ADP-forming) (EC 6.3.5.3), encoded by CDHC03_2023 or MetaCyc_GH8A_2081_MONOMER. KEGG R04463.
- H(+) + ATP + 2-(Formamido)-N1-(5-prime-phosphoribosyl)acetamidine <=> H(+) + 5-amino-1-(5-phosphonato-D-ribosyl)imidazol-3-ium + ADP + phosphate in the intracellular. 2-(Formamido)-N1-(5-phosphoribosyl)acetamidine cyclo-ligase (ADP-forming) (EC 6.3.3.1), encoded by CDHC03_1800 or MetaCyc_GH8A_1855_MONOMER. KEGG R04208.
- 2 H(+) + 5-carboxylatoamino-1-(5-O-phosphonato-D-ribosyl)imidazole(3-) + ADP + phosphate <=> ATP + 5-amino-1-(5-phosphonato-D-ribosyl)imidazol-3-ium + bicarbonate in the intracellular. 5-amino-1-(5-phospho-D-ribosyl)imidazole:carbon-dioxide ligase (ADP-forming) (EC 6.3.4.18), encoded by CDHC03_0587 or MetaCyc_GH8A_605_MONOMER. KEGG R07404.
- 2 H(+) + 5-amino-1-(5-phosphonato-D-ribosyl)imidazole-4-carboxylate <=> CO(2) + 5-amino-1-(5-phosphonato-D-ribosyl)imidazol-3-ium in the intracellular. 1-(5-phospho-D-ribosyl)-5-amino-4-imidazolecarboxylate carboxy-lyase (EC 4.1.1.21), encoded by MetaCyc_GH8A_605_MONOMER or MetaCyc_GH8A_606_MONOMER. KEGG R04209.
- 2 H(+) + carbamoyl phosphate(2-) + ADP <=> CO(2) + NH4(+) + ATP in the intracellular. ATP:carbamate phosphotransferase (EC 2.7.2.2), no gene assigned. KEGG R00150.
- H(+) + H2O + 2'-deoxyadenosine <=> NH4(+) + 2'-deoxyinosine in the intracellular. Deoxyadenosine aminohydrolase (EC 3.5.4.17, 3.5.4.4), encoded by CDHC03_0563. KEGG R02556.
- hypoxanthine + 2-deoxy-alpha-D-ribose 1-phosphate(2-) <=> phosphate + 2'-deoxyinosine in the intracellular. Deoxyinosine:orthophosphate ribosyltransferase (EC 2.4.2.1, 2.4.2.4), encoded by CDHC03_0204. KEGG R02748.
- H(+) + H2O + adenosine <=> NH4(+) + inosine in the intracellular. Adenosine aminohydrolase (EC 3.5.4.4), encoded by CDHC03_0563. KEGG R01560.
- hypoxanthine + alpha-D-ribose 1-phosphate(2-) <=> inosine + phosphate in the intracellular. inosine:phosphate alpha-D-ribosyltransferase (EC 2.4.2.1, 2.4.2.15, 2.4.2.44), encoded by CDHC03_0204. KEGG R01863.
- H2O + inosine <=> hypoxanthine + beta-D-ribose in the intracellular. Inosine ribohydrolase (EC 3.2.2.1, 3.2.2.2, 3.2.2.8), encoded by CDHC03_1654. KEGG R01770.
- H2O + adenosine <=> adenine + beta-D-ribose in the intracellular. Adenosine ribohydrolase (EC 3.2.2.1, 3.2.2.7, 3.2.2.8), encoded by CDHC03_1654 or CDHC03_0204. KEGG R01245.
- H2O + guanosine <=> guanine + beta-D-ribose in the intracellular. Guanosine ribohydrolase (EC 3.2.2.1, 3.2.2.2, 3.2.2.8), encoded by CDHC03_1654. KEGG R01677.
- H2O + xanthosine <=> 9H-xanthine + beta-D-ribose in the intracellular. Xanthosine ribohydrolase (EC 3.2.2.1), encoded by CDHC03_1654. KEGG R02143.
- 9H-xanthine + alpha-D-ribose 1-phosphate(2-) <=> xanthosine + phosphate in the intracellular. Xanthosine:orthophosphate ribosyltransferase (EC 2.4.2.-, 2.4.2.1), encoded by CDHC03_0204 or MetaCyc_GH8A_216_MONOMER or MetaCyc_GH8A_2082_MONOMER. KEGG R02297.
- H2O + 5'-xanthylate(2-) <=> xanthosine + phosphate in the intracellular. Xanthosine 5'-phosphate phosphohydrolase (EC 3.1.3.5), no gene assigned. KEGG R02719.
- 9H-xanthine + 5-phosphoribosyl diphosphate <=> diphosphate(3-) + 5'-xanthylate(2-) in the intracellular. XMP:pyrophosphate phosphoribosyltransferase (EC 2.4.2.22, 2.4.2.8), encoded by CDHC03_1877 or MetaCyc_GH8A_1995_MONOMER. KEGG R02142.
- ATP + A 3'-phosphopolynucleotide <=> diphosphate(3-) + A 3'-phosphopolynucleotide in the intracellular. ATP:polynucleotide adenylyltransferase (EC 2.7.7.19, 2.7.7.48, 2.7.7.6), encoded by CDHC03_0372 or CDHC03_0373 or CDHC03_0473 or CDHC03_1230. KEGG R00435.
- A 3'-phosphopolynucleotide + phosphate <=> A 3'-phosphopolynucleotide + ADP in the intracellular. polyribonucleotide:phosphate adenylyltransferase (EC 2.7.7.8), encoded by CDHC03_1388. KEGG R00437.
- A 3'-phosphopolynucleotide + phosphate <=> GDP(2-) + A 3'-phosphopolynucleotide in the intracellular. polyribonucleotide:phosphate guanylyltransferase (EC 2.7.7.8), encoded by CDHC03_1388. KEGG R00439.
- A 3'-phosphopolynucleotide + GTP <=> diphosphate(3-) + A 3'-phosphopolynucleotide in the intracellular. GTP:RNA guanylyltransferase (DNA-directed) (EC 2.7.7.48, 2.7.7.6), encoded by CDHC03_0372 or CDHC03_0373 or CDHC03_0473 or CDHC03_1230. KEGG R00441.
- diphosphate(3-) + DNA <=> dATP + DNA in the intracellular. Deoxyadenosine 5'-triphosphate:DNA deoxynucleotidyltransferase (DNA-directed) (EC 2.7.7.7), encoded by CDHC03_0002 or CDHC03_0191 or CDHC03_0197 or CDHC03_0266 or CDHC03_0980 or CDHC03_1015 or CDHC03_1050 or CDHC03_1485 or CDHC03_1493 or CDHC03_1668. KEGG R00375.
- thioredoxin + ATP <=> thioredoxin disulfide + H2O + dATP in the intracellular. 2'-Deoxyadenosine 5'-triphosphate:oxydized-thioredoxin 2'-oxidoreductase (EC 1.17.4.2), encoded by CDHC03_0389. KEGG R02014.
- ATP + dADP <=> dATP + ADP in the intracellular. ATP:dADP phosphotransferase (EC 2.7.4.6), encoded by CDHC03_1682 or CDHC03_1466 or MetaCyc_GH8A_1722_MONOMER. KEGG R01137.
- pyruvate + dATP <=> H(+) + dADP + phosphoenolpyruvate in the intracellular. dATP:pyruvate 2-O-phosphotransferase (EC 2.7.1.40), encoded by CDHC03_1466 or CDHC03_1682. KEGG R01138.
- thioredoxin + ADP <=> thioredoxin disulfide + H2O + dADP in the intracellular. 2'-Deoxyadenosine 5'-diphosphate:oxidized-thioredoxin 2'-oxidoreductase (EC 1.17.4.1), encoded by CDHC03_1751 or CDHC03_1753 or CDHC03_1805. KEGG R02017.
- dADP + ADP <=> ATP + dAMP in the intracellular. ATP:dAMP phosphotransferase (EC 2.7.4.11, 2.7.4.3), encoded by CDHC03_0465. KEGG R01547.
- thioredoxin + GTP <=> thioredoxin disulfide + H2O + dGTP(3-) in the intracellular. 2'-Deoxyguanosine 5'-triphosphate:oxydized-thioredoxin 2'-oxidoreductase (EC 1.17.4.2), encoded by CDHC03_0389. KEGG R02020.
- H(+) + ATP + dGDP <=> dGTP(3-) + ADP in the intracellular. ATP:dGDP phosphotransferase (EC 2.7.4.6), encoded by CDHC03_1682 or CDHC03_1466 or MetaCyc_GH8A_1722_MONOMER. KEGG R01857.
- diphosphate(3-) + DNA <=> dGTP(3-) + DNA in the intracellular. Deoxyguanosine 5'-triphosphate:DNA deoxynucleotidyltransferase (DNA-directed) (EC 2.7.7.7), encoded by CDHC03_0002 or CDHC03_0191 or CDHC03_0197 or CDHC03_0266 or CDHC03_0980 or CDHC03_1015 or CDHC03_1050 or CDHC03_1485 or CDHC03_1493 or CDHC03_1668. KEGG R00376.
- H2O + dGTP(3-) <=> H(+) + triphosphate(4-) + 2'-deoxyguanosine in the intracellular. dGTP triphosphohydrolase (EC 3.1.5.1), encoded by CDHC03_1601 or MetaCyc_GH8A_1641_MONOMER. KEGG R01856.
- guanine + 2-deoxy-alpha-D-ribose 1-phosphate(2-) <=> 2'-deoxyguanosine + phosphate in the intracellular. Deoxyguanosine:orthophosphate ribosyltransferase (EC 2.4.2.1, 2.4.2.4), encoded by CDHC03_0204. KEGG R01969.
- pyruvate + dGTP(3-) <=> H(+) + dGDP + phosphoenolpyruvate in the intracellular. dGTP:pyruvate 2-O-phosphotransferase (EC 2.7.1.40), encoded by CDHC03_1466 or CDHC03_1682. KEGG R01858.
- adenine + 5-phosphoribosyl diphosphate <=> diphosphate(3-) + AMP in the intracellular. AMP:diphosphate phospho-D-ribosyltransferase (EC 2.4.2.7, 2.4.2.8), encoded by CDHC03_1275 or MetaCyc_GH8A_1310_MONOMER. KEGG R00190.
- 2 H(+) + diphosphate(3-) + GMP(3-) + AMP <=> NH4(+) + 5'-xanthylate(2-) + ATP in the intracellular. Xanthosine-5'-phosphate:ammonia ligase (AMP-forming) (EC 6.3.4.1, 6.3.5.2), encoded by CDHC03_0518 or CDHC03_1189 or MetaCyc_GH8A_536_MONOMER. KEGG R01230.
- H(+) + NADH(2-) + 5'-xanthylate(2-) <=> IMP(2-) + H2O + NAD(+) in the intracellular. IMP:NAD+ oxidoreductase (EC 1.1.1.205), encoded by CDHC03_0504 or CDHC03_0505 or MetaCyc_GH8A_522_MONOMER or MetaCyc_GH8A_523_MONOMER. KEGG R01130.
- H(+) + IMP(2-) + L-aspartate(1-) + GTP <=> 2 H(+) + GDP(2-) + N(6)-(1,2-dicarboxylatoethyl)-AMP(4-) + phosphate in the intracellular. IMP:L-aspartate ligase (GDP-forming) (EC 6.3.4.4), encoded by CDHC03_1944 or MetaCyc_GH8A_2000_MONOMER. KEGG R01135.
- AMP + fumarate(2-) <=> N(6)-(1,2-dicarboxylatoethyl)-AMP(4-) in the intracellular. N6-(1,2-dicarboxyethyl)AMP AMP-lyase (fumarate-forming) (EC 4.3.2.2), encoded by CDHC03_1810 or MetaCyc_GH8A_1865_MONOMER. KEGG R01083.
- H(+) + GMP(3-) + ATP <=> GDP(2-) + ADP in the intracellular. ATP:GMP phosphotransferase (EC 2.7.4.8), encoded by CDHC03_1231 or MetaCyc_GH8A_1266_MONOMER. KEGG R00332.
- H(+) + GTP + ADP <=> ATP + GDP(2-) in the intracellular. ATP:GDP phosphotransferase (EC 2.7.4.6, 2.7.4.8), encoded by CDHC03_1682 or CDHC03_1466 or MetaCyc_GH8A_1722_MONOMER. KEGG R00330.
- H(+) + guanosine 3',5'-bis(diphosphate) + H2O <=> diphosphate(3-) + GDP(2-) in the intracellular. guanosine-3',5'-bis(diphosphate) 3'-diphosphohydrolase (EC 3.1.7.2), encoded by MetaCyc_GH8A_1309_MONOMER. KEGG R00336.
- hypoxanthine + 5-phosphoribosyl diphosphate <=> diphosphate(3-) + IMP(2-) in the intracellular. IMP:diphosphate phospho-D-ribosyltransferase (EC 2.4.2.8), encoded by CDHC03_1877 or MetaCyc_GH8A_1933_MONOMER. KEGG R01132.
- H2O + ITP(3-) <=> H(+) + diphosphate(3-) + IMP(2-) in the intracellular. Inosine 5'-triphosphate pyrophosphohydrolase (EC 3.6.1.-, 3.6.1.19, 3.6.1.8), encoded by CDHC03_0820 or CDHC03_1736. KEGG R00720.
- IMP(2-) + H2O <=> 5-formamido-1-(5-phospho-D-ribosyl)imidazole-4-carboxamide(2-) in the intracellular. IMP 1,2-hydrolase (decyclizing) (EC 2.1.2.3, 3.5.4.10), encoded by CDHC03_0752 or MetaCyc_GH8A_775_MONOMER. KEGG R01127.
- 10-formyltetrahydrofolate(2-) + 5-amino-1-(5-phospho-D-ribosyl)imidazole-4-carboxamide(2-) <=> 5-formamido-1-(5-phospho-D-ribosyl)imidazole-4-carboxamide(2-) + (6S)-5,6,7,8-tetrahydrofolate in the intracellular. 10-Formyltetrahydrofolate:5'-phosphoribosyl-5-amino-4-imidazolecarboxamide formyltransferase (EC 2.1.2.3), encoded by CDHC03_0752 or CDHC03_0751 or CDHC03_1156 or CDHC03_1938 or MetaCyc_GH8A_775_MONOMER. KEGG R04560.
- ATP + 5-amino-1-(5-phospho-D-ribosyl)imidazole-4-carboxamide(2-) + formate <=> 5-formamido-1-(5-phospho-D-ribosyl)imidazole-4-carboxamide(2-) + ADP + phosphate in the intracellular. 5-formaminoimidazole-4-carboxamide-1-beta-D-ribofuranosyl 5'-monophosphate synthetase (EC 6.3.4.-), encoded by CDHC03_0752. KEGG R06975.
- H(+) + N(2)-formyl-N(1)-(5-phospho-D-ribosyl)glycinamide(2-) + (6S)-5,6,7,8-tetrahydrofolate <=> 10-formyltetrahydrofolate(2-) + N(1)-(5-phospho-D-ribosyl)glycinamide(1-) in the intracellular. 10-Formyltetrahydrofolate:5'-phosphoribosylglycinamide formyltransferase (EC 2.1.2.2), encoded by CDHC03_0751 or CDHC03_1938 or CDHC03_0752 or CDHC03_1156 or MetaCyc_GH8A_774_MONOMER or MetaCyc_GH8A_1994_MONOMER. KEGG R04325.
- H(+) + N(1)-(5-phospho-D-ribosyl)glycinamide(1-) + ADP + phosphate <=> glycine + ATP + 5-phosphonato-D-ribosylaminium(1-) in the intracellular. 5-Phospho-D-ribosylamine:glycine ligase (ADP-forming) (EC 6.3.4.13), encoded by CDHC03_1814 or MetaCyc_GH8A_1869_MONOMER. KEGG R04144.
- hypoxanthine + D-ribose 5-phosphate <=> IMP(2-) + H2O in the intracellular. 5'-Inosinate phosphoribohydrolase (EC 3.2.2.12), encoded by CDHC03_1877. KEGG R01128.
- guanine + 5-phosphoribosyl diphosphate <=> diphosphate(3-) + GMP(3-) in the intracellular. GMP:diphosphate 5-phospho-alpha-D-ribosyltransferase (EC 2.4.2.22, 2.4.2.7, 2.4.2.8), encoded by CDHC03_1877 or CDHC03_1275 or MetaCyc_GH8A_1933_MONOMER. KEGG R01229.
- H2O + GTP <=> H(+) + diphosphate(3-) + GMP(3-) in the intracellular. GTP diphosphohydrolase (diphosphate-forming) (EC 3.5.4.25, 3.6.1.19, 3.6.1.55, 3.6.1.8, 3.6.1.9), encoded by CDHC03_0820 or CDHC03_1736. KEGG R00426.
- H(+) + diphosphate(3-) + 5'-xanthylate(2-) <=> XTP(3-) + H2O in the intracellular. XTP pyrophosphohydrolase (EC 3.6.1.-, 3.6.1.19), encoded by CDHC03_0820 or CDHC03_1736. KEGG R02720.
- dITP + H2O <=> H(+) + diphosphate(3-) + dIMP in the intracellular. 2'-Deoxyinosine-5'-triphosphate pyrophosphohydrolase (EC 3.6.1.-, 3.6.1.19), encoded by CDHC03_0820 or CDHC03_1736. KEGG R03531.
- 5-phosphoribosyl diphosphate + 5-amino-4-imidazolecarboxyamide <=> diphosphate(3-) + 5-amino-1-(5-phospho-D-ribosyl)imidazole-4-carboxamide(2-) in the intracellular. 1-(5'-Phosphoribosyl)-5-amino-4-imidazolecarboxamide:pyrophosphate phosphoribosyltransferase (EC 2.4.2.7), encoded by CDHC03_1275. KEGG R04378.
- (2S)-2-[5-amino-1-(5-O-phosphonato-beta-D-ribosyl)imidazole-4-carboxamido]succinate <=> 5-amino-1-(5-phospho-D-ribosyl)imidazole-4-carboxamide(2-) + fumarate(2-) in the intracellular. 1-(5'-Phosphoribosyl)-5-amino-4-(N-succinocarboxamide)-imidazole AMP-lyase (EC 4.3.2.2), encoded by CDHC03_1810 or MetaCyc_GH8A_1865_MONOMER. KEGG R04559.
- ATP <=> diphosphate(3-) + 3',5'-cyclic AMP(1-) in the intracellular. ATP diphosphate-lyase (cyclizing; 3',5'-cyclic-AMP-forming) (EC 4.6.1.1), encoded by MetaCyc_GH8A_278_MONOMER. KEGG R00089.
- guanine + alpha-D-ribose 1-phosphate(2-) <=> guanosine + phosphate in the intracellular. guanosine:phosphate alpha-D-ribosyltransferase (EC 2.4.2.1, 2.4.2.15), encoded by CDHC03_0204 or MetaCyc_GH8A_216_MONOMER. KEGG R02147.
- adenosine + phosphate <=> adenine + alpha-D-ribose 1-phosphate(2-) in the intracellular. Adenosine:phosphate alpha-D-ribosyltransferase (EC 2.4.2.1, 2.4.2.28), encoded by CDHC03_0204 or CDHC03_1654. KEGG R01561.
- adenine + 2-deoxy-alpha-D-ribose 1-phosphate(2-) <=> 2'-deoxyadenosine + phosphate in the intracellular. Deoxyadenosine:orthophosphate ribosyltransferase (EC 2.4.2.1, 2.4.2.4), encoded by CDHC03_0204. KEGG R02557.
- alpha-D-ribose 1-phosphate(2-) <=> D-ribose 5-phosphate in the intracellular. D-Ribose 1,5-phosphomutase (EC 5.4.2.2, 5.4.2.7), encoded by CDHC03_1765 or MetaCyc_GH8A_219_MONOMER. KEGG R01057.
- H(+) + AMP + 5-phosphoribosyl diphosphate <=> ATP + D-ribose 5-phosphate in the intracellular. ATP:D-ribose-5-phosphate diphosphotransferase (EC 2.7.6.1), encoded by CDHC03_0808 or MetaCyc_GH8A_831_MONOMER. KEGG R01049.
- H2O + ADP-D-ribose <=> 2 H(+) + AMP + D-ribose 5-phosphate in the intracellular. ADP-ribose ribophosphohydrolase (EC 3.6.1.-, 3.6.1.13, 3.6.1.21, 3.6.1.53), encoded by CDHC03_1089. KEGG R01054.
- H(+) + (2S)-2-[5-amino-1-(5-O-phosphonato-beta-D-ribosyl)imidazole-4-carboxamido]succinate + ADP + phosphate <=> ATP + L-aspartate(1-) + 5-amino-1-(5-phosphonato-D-ribosyl)imidazole-4-carboxylate in the intracellular. 1-(5-Phosphoribosyl)-5-amino-4-carboxyimidazole:L-aspartate ligase (ADP-forming) (EC 6.3.2.6), encoded by CDHC03_1809 or MetaCyc_GH8A_1864_MONOMER. KEGG R04591.
- 5-amino-1-(5-phosphonato-D-ribosyl)imidazole-4-carboxylate <=> 5-carboxylatoamino-1-(5-O-phosphonato-D-ribosyl)imidazole(3-) in the intracellular. 5-carboxyamino-1-(5-phospho-D-ribosyl)imidazole carboxymutase (EC 5.4.99.18), encoded by CDHC03_0588 or MetaCyc_GH8A_606_MONOMER. KEGG R07405.
- ATP + ADP <=> ATP + ADP in the intracellular. ATP:ADP phosphatransferase (EC 2.4.2.12, 2.7.4.6, 3.6.4.10), encoded by CDHC03_1682 or CDHC03_1466. KEGG R00124.
- AMP + ATP <=> 2 ADP in the intracellular. ATP:AMP phosphotransferase (EC 2.7.4.3), encoded by CDHC03_0465 or MetaCyc_GH8A_483_MONOMER. KEGG R00127.
- H(+) + ATP + IDP <=> ITP(3-) + ADP in the intracellular. ATP:IDP phosphotransferase (EC 2.7.4.6), encoded by CDHC03_1682. KEGG R00722.
- 2 H(+) + guanosine 3',5'-bis(diphosphate) + phosphate <=> H(+) + guanosine 3'-diphosphate 5'-triphosphate + H2O in the intracellular. guanosine 3'-diphosphate 5'-triphosphate 5'-phosphohydrolase (EC 3.6.1.11, 3.6.1.40), encoded by CDHC03_0825. KEGG R03409.
- H(+) + AMP + guanosine 3'-diphosphate 5'-triphosphate <=> ATP + GTP in the intracellular. ATP:GTP 3'-diphosphotransferase (EC 2.7.6.5), encoded by CDHC03_1274 or MetaCyc_GH8A_1309_MONOMER. KEGG R00429.
- dIDP + ATP <=> dITP + ADP in the intracellular. ATP:dIDP phosphotransferase (EC 2.7.4.6), encoded by CDHC03_1682. KEGG R03530.
- H(+) + 3'-phosphoadenosine-5'-phosphosulfate + ADP <=> adenosine 5'-phosphosulfate + ATP in the intracellular. ATP:adenylylsulfate 3'-phosphotransferase (EC 2.7.1.25), encoded by CDHC03_0739. KEGG R00509.
- H2O + ATP <=> H(+) + ADP + phosphate in the intracellular. ATP phosphohydrolase (EC 3.6.3.6), encoded by MetaCyc_GH8A_663_MONOMER or MetaCyc_GH8A_666_MONOMER or MetaCyc_GH8A_1149_MONOMER. KEGG R00086.